Boundary Conditions - Lipids in Homo sapiens
Subsystem of S1SBMLmodel (Benjamin-Reyes-S/MitoCore-curation-workflow), a genome-scale metabolic model of Homo sapiens. It holds 3 reactions.

1. PCHOLHSTDe Phosphatidylcholine (PCHOLHSTDe)
   Phosphatidylcholine [cytosol] <-> Phosphatidylcholine [external]

2. PSt3 Phosphatidylserine (PSt3)
   Phosphatidylserine [external] <-> Phosphatidylserine [cytosol]

3. PEt Phosphatidylethanolamine (PEt)
   Phosphatidylethanolamine [external] <-> Phosphatidylethanolamine [cytosol]